One subsystem of AGORA2 Staphylococcus aureus subsp aureus 21283, a genome-scale metabolic model of Staphylococcus aureus subsp aureus 21283, version 2.01: 3 reactions and 8 genes.

- 2 H+ + 2 superoxide -> Hydrogen peroxide + O2 in the cytosol. Superoxide Dismutase (EC 1.15.1.1), encoded by (SA21283_RS10310 or SA21283_RS04335) or (SA21283_RS10310 or SA21283_RS04335).
- Hydrogen peroxide + Reduced thioredoxin -> 2 H2O + Oxidized thioredoxin in the cytosol. hydrogen peroxide reductase (thioredoxin) (EC 1.11.1.7), encoded by SA21283_RS07000 or SA21283_RS05390 or SA21283_RS11775 or SA21283_RS11360 or SA21283_RS11650.
- 2 Hydrogen peroxide -> 2 H2O + O2 in the cytosol. Hydrogen-Peroxide:Hydrogen-Peroxide Oxidoreductase Ec:1.11.1.6, encoded by SA21283_RS05250.

Genes: SA21283_RS10310, SA21283_RS04335, SA21283_RS07000, SA21283_RS05390, SA21283_RS11775, SA21283_RS11360, SA21283_RS11650, SA21283_RS05250

Subsystem: ROS detoxification